Benzoate degradation in Corynebacterium pseudotuberculosis 258
Subsystem of Path2Models BMID000000142636, a genome-scale metabolic model of Corynebacterium pseudotuberculosis 258. It holds 1 reaction and 1 gene.
The model assigns no subsystems; reactions are grouped by the KEGG pathway of their KEGG reaction, so a group may be only a fragment of its pathway. Arrows are two-way because the pipeline did not curate directions.

- H2O + crotonoyl-CoA(4-) ⇌ (S)-3-hydroxybutanoyl-CoA(4-) in the intracellular. (S)-3-Hydroxybutanoyl-CoA hydro-lyase (EC 4.2.1.-, 4.2.1.116, 4.2.1.17, 4.2.1.55), encoded by Cp258_0616.